Tryptophan metabolism in Staphylococcus aureus M0547
Subsystem of AGORA2 Staphylococcus aureus M0547, a genome-scale metabolic model of Staphylococcus aureus M0547, version 2.01. It holds 9 reactions and 14 genes.

1. Acetyl Coenzyme A C-Acetyltransferase, EC 2.3.1.9
   2 Acetyl-CoA <-> Acetoacetyl-CoA + CoA  (cytosol)
   Genes: (U1U_RS09625 or U1U_RS10695 or U1U_RS09030) or (U1U_RS09625 or U1U_RS10695)

2. anthranilate synthase, EC 4.1.3.27
   chorismate + L-glutamine -> anthranilate + L-glutamate + H+ + Pyruvate  (cytosol)
   Genes: 1158686.3.2105_1.peg or 1158686.3.2106_2.peg

3. anthranilate phosphoribosyltransferase, EC 2.4.2.18
   anthranilate + 5-Phospho-alpha-D-ribose 1-diphosphate -> Diphosphate + N-(5-Phospho-D-ribosyl)anthranilate  (cytosol)
   Genes: 1158686.3.2107_5.peg

4. phosphoribosylanthranilate isomerase, EC 5.3.1.24
   N-(5-Phospho-D-ribosyl)anthranilate <-> 1-(2-Carboxyphenylamino)-1-deoxy-D-ribulose 5-phosphate  (cytosol)
   Genes: 1158686.3.2109_6.peg

5. indole-3-glycerol-phosphate synthase, EC 4.1.1.48
   1-(2-Carboxyphenylamino)-1-deoxy-D-ribulose 5-phosphate + H+ -> C-(3-Indolyl)-glycerol 3-phosphate + CO2 + H2O  (cytosol)
   Genes: 1158686.3.2108_9.peg

6. tryptophan synthase (indoleglycerol phosphate), EC 4.2.1.20
   C-(3-Indolyl)-glycerol 3-phosphate + L-serine -> Glyceraldehyde 3-phosphate + H2O + L-tryptophan  (cytosol)
   Genes: 1158686.3.2110_11.peg or 1158686.3.2111_10.peg

7. (1S,2R)-1-C-(indol-3-yl)glycerol 3-phosphate, EC 4.2.1.20
   C-(3-Indolyl)-glycerol 3-phosphate <-> Glyceraldehyde 3-phosphate + Indole  (cytosol)
   Genes: U1U_RS14630 and U1U_RS14625

8. tryptophan synthase (indole), EC 4.2.1.122, 4.2.1.20
   Indole + L-serine -> H2O + L-tryptophan  (cytosol)
   Genes: U1U_RS14630 and U1U_RS14625

9. anthranilate synthase 2, EC 4.1.3.27
   chorismate + Ammonium -> anthranilate + H2O + H+ + Pyruvate  (cytosol)
   Genes: U1U_RS14600 and U1U_RS14605

Genes: U1U_RS09625, U1U_RS10695, U1U_RS09030, 1158686.3.2107_5.peg, 1158686.3.2105_1.peg, 1158686.3.2106_2.peg, U1U_RS14600, U1U_RS14605, 1158686.3.2108_9.peg, 1158686.3.2109_6.peg, 1158686.3.2110_11.peg, 1158686.3.2111_10.peg, U1U_RS14630, U1U_RS14625